# Carbon fixation pathways in prokaryotes - Francisella sp. LA112445
KEGG pathway frl00720
Organism: Francisella sp. LA112445 (Prokaryotes > Bacteria > other Gammaproteobacteria > Francisella)
Derived from the reference map by orthology, which does not show that the pathway is active here.
Class: Metabolism > Energy metabolism

Phosphate acetyltransferase-acetate kinase pathway, acetyl-CoA => acetate (module M00579, complete in this genome):
1) Acetyl-CoA <=> Acetyl phosphate. Acetyl-CoA + Orthophosphate <=> CoA + Acetyl phosphate (R00230, EC 2.3.1.8). Catalysed by phosphate acetyltransferase: FIP56_00580.
2) Acetyl phosphate <=> Acetate. ATP + Acetate <=> ADP + Acetyl phosphate (R00315, EC 2.7.2.1). Catalysed by acetate kinase: FIP56_00575.

Reductive citrate cycle (Arnon-Buchanan cycle) (module M00173, partly present):
1) Acetyl-CoA => Pyruvate. Reaction R01196 or R10866. No gene is listed for this step.
2) Pyruvate => Phosphoenolpyruvate. ATP + Pyruvate + Orthophosphate <=> AMP + Phosphoenolpyruvate + Diphosphate (R00206, EC 2.7.9.1). Catalysed by pyruvate, orthophosphate dikinase: FIP56_00225.
3) Phosphoenolpyruvate => Oxaloacetate. Orthophosphate + Oxaloacetate <=> H2O + Phosphoenolpyruvate + CO2 (R00345, EC 4.1.1.31). Catalysed by phosphoenolpyruvate carboxylase: FIP56_01075.
4) Oxaloacetate => (S)-Malate. (S)-Malate + NAD+ <=> Oxaloacetate + NADH + H+ (R00342, EC 1.1.1.37). Catalysed by malate dehydrogenase: mdh (FIP56_05065).
5) (S)-Malate <=> Fumarate. (S)-Malate <=> Fumarate + H2O (R01082, EC 4.2.1.2). Catalysed by fumarate hydratase, class I: FIP56_01770; fumarate hydratase, class II: fumC (FIP56_00385).
6) Fumarate <=> Succinate. Quinone + Succinate <=> Hydroquinone + Fumarate (R02164, EC 1.3.5.1). Catalysed by succinate dehydrogenase flavoprotein subunit: sdhA (FIP56_09325); succinate dehydrogenase iron-sulfur subunit: FIP56_09320; succinate dehydrogenase cytochrome b subunit: sdhC (FIP56_09335); succinate dehydrogenase membrane anchor subunit: sdhD (FIP56_09330).
7) Succinate => Succinyl-CoA. ATP + Succinate + CoA <=> ADP + Orthophosphate + Succinyl-CoA (R00405, EC 6.2.1.5). Catalysed by succinyl-CoA synthetase alpha subunit: sucD (FIP56_03385); succinyl-CoA synthetase beta subunit: sucC (FIP56_03390).
8) Succinyl-CoA => 2-Oxoglutarate. Reaction R01197. No gene is listed for this step.
9) 2-Oxoglutarate => Isocitrate. Isocitrate + NADP+ <=> 2-Oxoglutarate + CO2 + NADPH + H+ (R00267, EC 1.1.1.42). Catalysed by isocitrate dehydrogenase: FIP56_02690.
10) Isocitrate => cis-Aconitate. Isocitrate <=> cis-Aconitate + H2O (R01900, EC 4.2.1.3). Catalysed by aconitate hydratase A / 2-methylisocitrate dehydratase: acnA (FIP56_09250).
11) cis-Aconitate => Citrate. Citrate <=> cis-Aconitate + H2O (R01325, EC 4.2.1.3). Catalysed by aconitate hydratase A / 2-methylisocitrate dehydratase: acnA.
12) Citrate => (3S)-Citryl-CoA. Reaction R01322. No gene is listed for this step.
13) (3S)-Citryl-CoA => Oxaloacetate + Acetyl-CoA. Reaction R00354. No gene is listed for this step.

Further reactions:
* Acetyl-CoA => Malonyl-CoA. ATP + Acetyl-CoA + HCO3- <=> ADP + Orthophosphate + Malonyl-CoA (R00742, EC 6.4.1.2). Catalysed by acetyl-CoA carboxylase, biotin carboxylase subunit: accC (FIP56_03195); acetyl-CoA carboxylase carboxyl transferase subunit alpha: FIP56_08595; acetyl-CoA carboxylase carboxyl transferase subunit beta: FIP56_01410; acetyl-CoA carboxylase biotin carboxyl carrier protein: FIP56_03200.
* 10-Formyltetrahydrofolate => 5,10-Methenyltetrahydrofolate. 5,10-Methenyltetrahydrofolate + H2O <=> 10-Formyltetrahydrofolate + H+ (R01655, EC 3.5.4.9). Catalysed by methylenetetrahydrofolate dehydrogenase (NADP+) / methenyltetrahydrofolate cyclohydrolase: folD (FIP56_02105).
* 5,10-Methenyltetrahydrofolate => 5,10-Methylenetetrahydrofolate. 5,10-Methylenetetrahydrofolate + NADP+ <=> 5,10-Methenyltetrahydrofolate + NADPH (R01220, EC 1.5.1.5). Catalysed by methylenetetrahydrofolate dehydrogenase (NADP+) / methenyltetrahydrofolate cyclohydrolase: folD.
* Acetate => Acetyl-CoA. ATP + Acetate + CoA <=> AMP + Diphosphate + Acetyl-CoA (R00235, EC 6.2.1.1). Catalysed by acetyl-CoA synthetase: acs (FIP56_04780).

Modules complete in this genome:
* Phosphate acetyltransferase-acetate kinase pathway, acetyl-CoA => acetate (M00579)
